AGORA2 Lachnoclostridium nov ERR1022276: Inositol phosphate metabolism
Organism: Lachnoclostridium nov ERR1022276
4 reactions and 2 genes.
Reactions are grouped by the subsystem they have in other AGORA2 strains.

1. Myo-Inositol 1-Phosphatase, EC 3.1.3.25
   H2O + 1D-myo-inositol 1-phosphate(2-) -> myo-inositol + phosphate  (cytoplasm)
   Genes: ERR1022276.contigs.RAST.CDS.2346

2. inositol 2 dehydrogenase, EC 1.1.1.18
   myo-inositol + NAD+ -> 2-Inosose + H+ + NADH  (cytoplasm)
   Genes: ERR1022276.contigs.RAST.CDS.880

3. Myo-Inositol 3-Phosphatase, EC 3.1.3.25
   H2O + 1D-myo-inositol 3-phosphate(2-) -> myo-inositol + phosphate  (cytoplasm)
   Genes: ERR1022276.contigs.RAST.CDS.2346

4. Myo-Inositol 4-Phosphatase, EC 3.1.3.25
   H2O + 1D-myo-inositol 4-phosphate(2-) -> myo-inositol + phosphate  (cytoplasm)
   Genes: ERR1022276.contigs.RAST.CDS.2346

Genes: ERR1022276.contigs.RAST.CDS.880, ERR1022276.contigs.RAST.CDS.2346